One subsystem of SRR9274967.asm1 (Gibbons-Lab/2021_microbiome_course_data), a genome-scale metabolic model of an organism or community that the file does not name: 40 reactions and 24 genes.
The model file names no subsystems; reactions are grouped by the subsystem or pathway that their identifiers have in BiGG, VMH, KEGG or MetaCyc, so a group may be only a fragment of its pathway.

1. 2-Acetolactate methylmutase
   (S)-2-Acetolactate -> 2-Oxo-3-hydroxyisovalerate  (cytosol)
   Genes: k141_20_61

2. (R)-2,3-Dihydroxy-3-methylbutanoate:NADP+ oxidoreductase
   (R)-2,3-Dihydroxy-3-methylbutanoate + Nicotinamide adenine dinucleotide phosphate <-> 2-Oxo-3-hydroxyisovalerate + H+ + Nicotinamide adenine dinucleotide phosphate - reduced  (cytosol)
   Genes: k141_20_61

3. 2 methylbutanal dehydrogenase acid forming
   2 methylbutyraldehyde + H2O + Nicotinamide adenine dinucleotide <-> 2 methyl butanoic acid + 2 H+ + Nicotinamide adenine dinucleotide - reduced  (cytosol)

4. Acetolactate synthase, EC 2.2.1.6
   (S)-2-Acetolactate + Thiamine diphosphate <-> Hydroxy ethyl Thiamin diphosphate + Pyruvate  (cytosol)
   Genes: k141_3_197

5. O3-Acetyl-L-serine acetate-lyase (adding hydrogen sulfide)
   O-Acetyl-L-serine + Reduced thioredoxin + Thiosulfate -> Acetate + L-Cysteine + Sulfite + Oxidized thioredoxin + H+  (cytosol)
   Genes: k141_37_199

6. Aspartate transaminase
   2-Oxoglutarate + L-Cysteine -> L-Glutamate + Mercaptopyruvate  (cytosol)
   Genes: k141_40_5

7. Aminopeptidase
   Ala L glu L + H2O <-> L-Alanine + L-Glutamate  (cytosol)
   Genes: k141_34_99

8. L-alanine dehydrogenase, EC 1.4.1.1
   L-Alanine + H2O + Nicotinamide adenine dinucleotide -> H+ + Nicotinamide adenine dinucleotide - reduced + Ammonium + Pyruvate  (cytosol)
   Genes: k141_56_78
   Rhea 18405, 18406; KEGG R00396; MetaNetX MNXR95687

9. Aminopeptidase
   Ala L asp L + H2O <-> L-Alanine + L-Aspartate  (cytosol)
   Genes: k141_34_99

10. Aminopeptidase
   H2O + H+ + Met L ala L C8H16N2O3S <-> L-Alanine + L-Methionine  (cytosol)
   Genes: k141_34_99

11. Aminopeptidase
   Gly asp L + H2O <-> L-Aspartate + Glycine  (cytosol)
   Genes: k141_34_99

12. Argininosuccinate synthase, reversible
   L-Aspartate + ATP + L-Citrulline -> AMP + N(omega)-(L-Arginino)succinate + Diphosphate + H+  (cytosol)
   Genes: k141_37_100

13. Aminopeptidase
   Gly asn L + H2O <-> L-Asparagine + Glycine  (cytosol)
   Genes: k141_34_99

14. Aminopeptidase
   Gly glu L + H2O <-> L-Glutamate + Glycine  (cytosol)
   Genes: k141_34_99

15. Ornithine transacetylase, EC 2.3.1.35
   N2-Acetyl-L-ornithine + L-Glutamate <-> N-Acetyl-L-glutamate + Ornithine  (cytosol)
   Genes: k141_37_105
   Rhea 15349, 15350; KEGG R02282; MetaNetX MNXR102221

16. Ornithine carbamoyltransferase
   Carbamoyl phosphate + Ornithine <-> L-Citrulline + H+ + Phosphate  (cytosol)
   Genes: k141_37_102

17. Aminopeptidase
   Gly pro L C7H12N2O3 + H2O -> Glycine + H+ + L-Proline  (cytosol)
   Genes: k141_34_99

18. Aminopeptidase
   H2O + Proline-histidine-glutamine tripeptide -> L-Glutamate + L-Histidine + L-Proline  (cytosol)
   Genes: k141_34_99

19. Aminopeptidase
   H2O + Serine-glutamine-glycine tripeptide -> L-Glutamate + Glycine + L-Serine  (cytosol)
   Genes: k141_34_99

20. Carbamoyl-phosphate synthase (glutamine-hydrolysing)
   2 ATP + L-Glutamine + H2O + Bicarbonate -> 2 ADP + Carbamoyl phosphate + L-Glutamate + 2 H+ + Phosphate  (cytosol)
   Genes: k141_16_59 and k141_16_60

21. Chorismate synthase
   5-O-(1-Carboxyvinyl)-3-phosphoshikimate -> Chorismate + Phosphate  (cytosol)
   Genes: k141_56_57

22. Cystathionine gamma-lyase
   O-Acetyl-L-serine + L-Homocysteine -> Acetate + L-Cystathionine + H+  (cytosol)
   Genes: k141_37_198

23. 3-dehydroquinate synthase
   2-Dehydro-3-deoxy-D-arabino-heptonate 7-phosphate -> 3-Dehydroquinate + Phosphate  (cytosol)
   Genes: k141_56_58

24. Homoserine kinase
   ATP + L-Homoserine -> ADP + O-Phospho-L-homoserine + H+  (cytosol)
   Genes: k141_40_18

25. 3-isopropylmalate dehydrogenase
   3-Carboxy-2-hydroxy-4-methylpentanoate + Nicotinamide adenine dinucleotide -> (2S)-2-isopropyl-3-oxosuccinate + H+ + Nicotinamide adenine dinucleotide - reduced  (cytosol)
   Genes: k141_30_49

26. (2S)-2-isopropyl-3-oxosuccinate decarboxylation (spontaneous)
   (2S)-2-isopropyl-3-oxosuccinate + H+ -> 4-Methyl-2-oxopentanoate + CO2  (cytosol)

27. L-Histidinol NAD oxidoreductase
   L-Histidinol + Nicotinamide adenine dinucleotide -> H+ + L-Histidinal + Nicotinamide adenine dinucleotide - reduced  (cytosol)
   Genes: k141_34_157

28. L-Histidinal NAD oxidoreductase
   H2O + L-Histidinal + Nicotinamide adenine dinucleotide -> 2 H+ + L-Histidine + Nicotinamide adenine dinucleotide - reduced  (cytosol)
   Genes: k141_34_157

29. 5-methyltetrahydropteroyltriglutamate methyltransferase
   S-Adenosyl-L-homocysteine + H+ + 5 Methyltetrahydropteroyltri L glutamate C25H36N8O12 <-> S-Adenosyl-L-methionine + Tetrahydropteroyltri L glutamate C24H34N8O12  (cytosol)
   Genes: k141_62_13

30. Pyridoxal-5-phosphate synthase
   Glyceraldehyde 3-phosphate + L-Glutamine + Alpha-D-Ribose 5-phosphate -> L-Glutamate + 3 H2O + H+ + Phosphate + Pyridoxal 5'-phosphate  (cytosol)
   Genes: k141_37_185 and k141_37_186
   MetaNetX MNXR103011

31. Pyridoxal-5-phosphate synthase
   Glyceraldehyde 3-phosphate + L-Glutamine + D-Ribulose 5-phosphate -> L-Glutamate + 3 H2O + H+ + Phosphate + Pyridoxal 5'-phosphate  (cytosol)
   Genes: k141_37_186

32. Phosphoribosyl-ATP pyrophosphatase
   H2O + 1-(5-Phosphoribosyl)-ATP -> Diphosphate + 1-(5-Phosphoribosyl)-AMP + H+  (cytosol)
   Genes: k141_19_48

33. 2 oxobutanoyl coa phosphotransacetylation
   2-Methylbutanoyl-CoA + Phosphate -> 2 methylbutanoyl p + Coenzyme A  (cytosol)
   Genes: k141_37_13

34. 2 methylbutanoyl p acyl kinase
   2 methylbutanoyl p + ADP -> 2 methyl butanoic acid + ATP  (cytosol)
   Genes: k141_37_14

35. Isovaleryl coa phosphotransacetylation
   Isovaleryl-CoA + Phosphate -> Coenzyme A + Isovaleryl phosphate  (cytosol)
   Genes: k141_37_13

36. Isovaleryl p acyl kinase
   ADP + Isovaleryl phosphate -> 3 methylbutanoic acid + ATP  (cytosol)
   Genes: k141_37_14

37. Isobutyryl phosphotransacetylase
   Isobutyryl-CoA + Phosphate -> Coenzyme A + Isobutyryl phosphate  (cytosol)
   Genes: k141_37_13

38. Isobutyryl p acyl kinase
   ADP + Isobutyryl phosphate -> 2 methylpropanoic acid + ATP  (cytosol)
   Genes: k141_37_14

39. 2 methylpropanoic acid transport H symport
   2 methylpropanoic acid [cytosol] + H+ [cytosol] <-> 2 methylpropanoic acid [extracellular space] + H+ [extracellular space]

40. Phospho-threonine phosphatase
   H2O + L-Threonine O-3-phosphate <-> Phosphate + L-Threonine  (cytosol)
   Genes: k141_2_98

Genes: k141_20_61, k141_37_14, k141_3_197, k141_37_199, k141_56_78, k141_34_99, k141_37_100, k141_40_5, k141_16_59, k141_16_60, k141_56_57, k141_37_198, k141_56_58, k141_40_18, k141_30_49, k141_34_157, k141_62_13, k141_37_102, k141_37_105, k141_37_185, k141_37_186, k141_19_48, k141_37_13, k141_2_98

Subsystem: Amino Acid Metabolism